Galactose metabolism in Megasphaera elsdenii DSM 20460
Subsystem of AGORA 1.03 Megasphaera elsdenii DSM 20460, a genome-scale metabolic model of Megasphaera elsdenii DSM 20460. It holds 3 reactions and 6 genes.

1. Galactose-1-Phosphate Uridylyltransferase (GALT), EC 2.7.7.10, 2.7.7.64
   (2R,3R,4S,5R,6R)-3,4,5-trihydroxy-6-(hydroxymethyl)oxan-2-yl phosphate + H+ + UTP ⇌ Diphosphate + UDP-D-galactose(2-)  (cytosol)
   Genes: g.28311.CDS.1128

2. UDPglucose 4-Epimerase (UDPG4E), EC 5.1.3.2
   UDPglucose ⇌ UDP-D-galactose(2-)  (cytosol)
   Genes: g.28311.CDS.615 or g.28311.CDS.1086 or g.28311.CDS.1225

3. UTP-Glucose-1-Phosphate Uridylyltransferase (GALU)
   D-Glucose 1-phosphate + H+ + UTP ⇌ Diphosphate + UDPglucose  (cytosol)
   Genes: g.28311.CDS.1543 or g.28311.CDS.116